# Metabolic pathways - Paralysiella testudinis (part 5 of 6)
KEGG pathway ptes01100
Organism: Paralysiella testudinis (Prokaryotes > Bacteria > Betaproteobacteria > Paralysiella)
The steps and any description are KEGG's general ones. This genome's genes are matched to them by orthology.

## Further reactions
L-Serine <=> Pyruvate. L-Serine <=> Pyruvate + Ammonia (R00220, EC 4.3.1.17, 4.3.1.19). Catalysed by L-serine dehydratase: JQU52_09815; threonine dehydratase: ilvA.
8-Amino-7-(carboxyamino)nonanoate <=> Dethiobiotin. 8-Amino-7-(carboxyamino)nonanoate + ATP <=> Dethiobiotin + ADP + Orthophosphate (R12934, EC 6.3.3.3). Catalysed by dethiobiotin synthetase: bioD.
CDP-4-dehydro-6-deoxy-D-glucose <=> CDP-4-dehydro-3,6-dideoxy-D-glucose. CDP-4-dehydro-3,6-dideoxy-D-glucose + NAD+ + H2O <=> CDP-4-dehydro-6-deoxy-D-glucose + NADH + H+ (R03391, EC 1.17.1.1). Catalysed by CDP-4-dehydro-6-deoxyglucose reductase, E3: JQU52_09385.
CDP-4-dehydro-6-deoxy-D-glucose <=> CDP-4-dehydro-3,6-dideoxy-D-glucose. CDP-4-dehydro-3,6-dideoxy-D-glucose + NADP+ + H2O <=> CDP-4-dehydro-6-deoxy-D-glucose + NADPH + H+ (R03392, EC 1.17.1.1). Catalysed by CDP-4-dehydro-6-deoxyglucose reductase, E3: JQU52_09385.
S-Adenosyl-L-methionine <=> S-Adenosyl-L-homocysteine. S-Adenosyl-L-methionine + DNA cytosine <=> S-Adenosyl-L-homocysteine + 5-Methylcytosine in DNA (R04858, EC 2.1.1.37). Catalysed by DNA (cytosine-5)-methyltransferase 1: JQU52_09560, dcm (JQU52_11245).
1D-myo-Inositol 3-phosphate <=> myo-Inositol. 1D-myo-Inositol 3-phosphate + H2O <=> myo-Inositol + Orthophosphate (R01187, EC 3.1.3.25). Catalysed by myo-inositol-1(or 4)-monophosphatase: JQU52_04970, JQU52_10885.
gamma-L-Glutamylputrescine <=> gamma-Glutamyl-gamma-aminobutyraldehyde. gamma-L-Glutamylputrescine + H2O + Oxygen <=> gamma-Glutamyl-gamma-aminobutyraldehyde + Ammonia + Hydrogen peroxide (R07415, EC 1.4.3.-). Catalysed by gamma-glutamylputrescine oxidase: JQU52_11035.
L-Arginine <=> Guanidinoacetate. L-Arginine + Glycine <=> L-Ornithine + Guanidinoacetate (R00565, EC 2.1.4.1). Catalysed by glycine amidinotransferase: JQU52_13660.
(S)-Malate <=> Pyruvate + CO2. (S)-Malate + NADP+ <=> Pyruvate + CO2 + NADPH + H+ (R00216, EC 1.1.1.40). Catalysed by malate dehydrogenase (oxaloacetate-decarboxylating)(NADP+): JQU52_12630.
1-Acyl-sn-glycerol 3-phosphate <=> Phosphatidate. Phosphatidate + CoA <=> 1-Acyl-sn-glycerol 3-phosphate + Acyl-CoA (R02241, EC 2.3.1.51). Catalysed by 1-acyl-sn-glycerol-3-phosphate acyltransferase: JQU52_06230, JQU52_09660, JQU52_12220.
(S)-1-Pyrroline-5-carboxylate <=> L-Proline. L-Proline + NAD+ <=> (S)-1-Pyrroline-5-carboxylate + NADH + H+ (R01248, EC 1.5.1.2). Catalysed by pyrroline-5-carboxylate reductase: JQU52_03880.
Prephenate <=> L-Arogenate. Oxaloacetate + L-Arogenate <=> L-Aspartate + Prephenate (R01731, EC 2.6.1.57). Catalysed by aromatic-amino-acid transaminase: JQU52_07145.
L-Ornithine <=> D-Ornithine (R00672, EC 5.1.1.10). Catalysed by amino-acid racemase: JQU52_12780; amino-acid racemase: JQU52_02965.
L-Arogenate <=> L-Phenylalanine. L-Arogenate <=> L-Phenylalanine + H2O + CO2 (R00691, EC 4.2.1.51). Catalysed by chorismate mutase / prephenate dehydratase: pheA.
L-Ornithine <=> Putrescine. L-Ornithine <=> Putrescine + CO2 (R00670, EC 4.1.1.17). Catalysed by ornithine decarboxylase: speC (JQU52_11560).
Nitrate <=> Nitrite. Nitrate + Hydroquinone <=> Nitrite + Quinone + H2O (R09497, EC 1.7.5.1). Catalysed by nitrate reductase / nitrite oxidoreductase, alpha subunit: JQU52_11190; nitrate reductase / nitrite oxidoreductase, beta subunit: narH; nitrate reductase gamma subunit: narI.
D-Glucose 1-phosphate <=> D-Glucose 6-phosphate (R08639, EC 5.4.2.2). Catalysed by phosphoglucomutase: JQU52_06810.
UDP-N-acetyl-alpha-D-glucosamine <=> UDP-N-acetyl-D-mannosamine (R00420, EC 5.1.3.14). Catalysed by UDP-N-acetylglucosamine 2-epimerase (non-hydrolysing): wecB (JQU52_03255).
UDP-alpha-D-galactose <=> UDP-alpha-D-galactofuranose (R00505, EC 5.4.99.9). Catalysed by UDP-galactopyranose mutase: glf (JQU52_01410).
Hexadecanoic acid <=> Palmitoyl-CoA. ATP + Hexadecanoic acid + CoA <=> AMP + Palmitoyl-CoA + Diphosphate (R01280, EC 6.2.1.3). Catalysed by long-chain-fatty-acid---CoA ligase: JQU52_06925, JQU52_06945.
Ubiquinone + NADH + H+ => Ubiquinol + NAD+. Ubiquinone + NADH + H+ + 4 H+ <=> Ubiquinol + NAD+ + 4 H+ (R11945, EC 7.1.1.2). Catalysed by NADH-quinone oxidoreductase subunit A: JQU52_03600; NADH-quinone oxidoreductase subunit B: JQU52_03605; NADH-quinone oxidoreductase subunit C: JQU52_03610; NADH-quinone oxidoreductase subunit D: JQU52_03615; NADH-quinone oxidoreductase subunit E: nuoE (JQU52_03620); NADH-quinone oxidoreductase subunit F: nuoF (JQU52_03625); NADH-quinone oxidoreductase subunit G: nuoG (JQU52_03630); NADH-quinone oxidoreductase subunit H: nuoH (JQU52_03635); NADH-quinone oxidoreductase subunit I: nuoI (JQU52_03640); NADH-quinone oxidoreductase subunit J: JQU52_03645; NADH-quinone oxidoreductase subunit K: nuoK (JQU52_03650); NADH-quinone oxidoreductase subunit L: nuoL (JQU52_03655); NADH-quinone oxidoreductase subunit M: JQU52_03660; NADH-quinone oxidoreductase subunit N: nuoN (JQU52_03665).
D-Ribose 5-phosphate <=> 5-Phospho-alpha-D-ribose 1-diphosphate. ATP + D-Ribose 5-phosphate <=> AMP + 5-Phospho-alpha-D-ribose 1-diphosphate (R01049, EC 2.7.6.1). Catalysed by ribose-phosphate pyrophosphokinase: JQU52_09695.
2-Oxoadipate <=> Glutaryl-CoA. 2-Oxoadipate + CoA + NAD+ <=> Glutaryl-CoA + CO2 + NADH + H+ (R01933, EC 1.2.1.-). Catalysed by dihydrolipoyl dehydrogenase: lpdA, JQU52_09760; 2-oxoglutarate dehydrogenase E2 component (dihydrolipoamide succinyltransferase): odhB.
Malonyl-[acyl-carrier protein] + Hexadecanoyl-[acp] <=> 3-Oxostearoyl-[acp]. Hexadecanoyl-[acp] + Malonyl-[acyl-carrier protein] <=> 3-Oxostearoyl-[acp] + Acyl-carrier protein + CO2 (R07762, EC 2.3.1.179, 2.3.1.41). Catalysed by 3-oxoacyl-[acyl-carrier-protein] synthase I: JQU52_00615, JQU52_04050; 3-oxoacyl-[acyl-carrier-protein] synthase II: fabF, JQU52_00600.
3-Oxostearoyl-[acp] <=> (3R)-3-Hydroxyoctadecanoyl-[acyl-carrier protein]. 3-Oxostearoyl-[acp] + NADPH + H+ <=> (3R)-3-Hydroxyoctadecanoyl-[acyl-carrier protein] + NADP+ (R07763, EC 1.1.1.100). Catalysed by 3-oxoacyl-[acyl-carrier protein] reductase: fabG.
(3R)-3-Hydroxyoctadecanoyl-[acyl-carrier protein] <=> (2E)-Octadecenoyl-[acp]. (3R)-3-Hydroxyoctadecanoyl-[acyl-carrier protein] <=> (2E)-Octadecenoyl-[acp] + H2O (R07764, EC 2.3.1.-, 4.2.1.-). Catalysed by 3-hydroxyacyl-[acyl-carrier-protein] dehydratase: fabZ.
(2E)-Octadecenoyl-[acp] <=> Octadecanoyl-[acyl-carrier protein]. (2E)-Octadecenoyl-[acp] + NADH + H+ <=> Octadecanoyl-[acyl-carrier protein] + NAD+ (R07765, EC 1.3.1.9). Catalysed by enoyl-[acyl-carrier protein] reductase I: fabI; enoyl-[acyl-carrier protein] reductase II: JQU52_11970.
Retinol <=> Retinal. Retinol + NAD+ <=> Retinal + NADH + H+ (R02124, EC 1.1.1.1). Catalysed by alcohol dehydrogenase: JQU52_02380; S-(hydroxymethyl)glutathione dehydrogenase / alcohol dehydrogenase: JQU52_02920.
CoA <=> Acyl-carrier protein. CoA + Apo-[acyl-carrier protein] <=> Adenosine 3',5'-bisphosphate + Acyl-carrier protein (R01625, EC 2.7.8.7, 2.7.8.-). Catalysed by holo-[acyl-carrier protein] synthase: JQU52_11605; 4'-phosphopantetheinyl transferase: JQU52_01495.
(R)-3-Hydroxybutanoyl-CoA <=> Poly-beta-hydroxybutyrate. n (R)-3-Hydroxybutanoyl-CoA <=> Poly-beta-hydroxybutyrate + n CoA (R04254, EC 2.3.1.304). Catalysed by poly[(R)-3-hydroxyalkanoate] polymerase subunit PhaC: phaC (JQU52_14115).
3-Oxopropanoate <=> beta-Alanine. beta-Alanine + 2-Oxoglutarate <=> 3-Oxopropanoate + L-Glutamate (R00908, EC 2.6.1.19, 2.6.1.55). Catalysed by 4-aminobutyrate aminotransferase: gabT; taurine---2-oxoglutarate transaminase: JQU52_12055.
Propanoyl-CoA <=> Propanoyl phosphate. Propanoyl-CoA + Orthophosphate <=> Propanoyl phosphate + CoA (R00921, EC 2.3.1.8). Catalysed by phosphate acetyltransferase: pta.
Propanoyl-CoA <=> 2-Methylacetoacetyl-CoA. Propanoyl-CoA + Acetyl-CoA <=> CoA + 2-Methylacetoacetyl-CoA (R00927, EC 2.3.1.16). Catalysed by acetyl-CoA acyltransferase: JQU52_02650.
L-Glutamate <=> L-Glutamine. L-Glutamine + H2O <=> L-Glutamate + Ammonia (R00256, EC 6.3.5.5). Catalysed by carbamoyl-phosphate synthase large subunit: carB; carbamoyl-phosphate synthase small subunit: carA.
L-Glutamate <=> D-Glutamate (R00260, EC 5.1.1.3). Catalysed by glutamate racemase: JQU52_05350.
2-Oxoglutarate <=> L-Glutamate. 2 L-Glutamate + NADP+ <=> L-Glutamine + 2-Oxoglutarate + NADPH + H+ (R00114, EC 1.4.1.13). Catalysed by glutamate synthase (NADPH) large chain: gltB; glutamate synthase (NADPH) small chain: JQU52_08575.
L-Glutamate <=> (S)-1-Pyrroline-5-carboxylate. (S)-1-Pyrroline-5-carboxylate + NAD+ + 2 H2O <=> L-Glutamate + NADH + H+ (R00707, EC 1.2.1.88). Catalysed by RHH-type transcriptional regulator, proline utilization regulon repressor / proline dehydrogenase / delta 1-pyrroline-5-carboxylate dehydrogenase: putA.
2-Oxoglutarate <=> L-Glutamate. L-Glutamate + NAD+ + H2O <=> 2-Oxoglutarate + Ammonia + NADH + H+ (R00243, EC 1.4.1.2). Catalysed by glutamate dehydrogenase: JQU52_12725.
L-erythro-4-Hydroxyglutamate <=> L-1-Pyrroline-3-hydroxy-5-carboxylate. L-1-Pyrroline-3-hydroxy-5-carboxylate + NAD+ + 2 H2O <=> L-erythro-4-Hydroxyglutamate + NADH + H+ (R04444, EC 1.2.1.88). Catalysed by RHH-type transcriptional regulator, proline utilization regulon repressor / proline dehydrogenase / delta 1-pyrroline-5-carboxylate dehydrogenase: putA.
L-erythro-4-Hydroxyglutamate <=> L-1-Pyrroline-3-hydroxy-5-carboxylate. L-1-Pyrroline-3-hydroxy-5-carboxylate + NADP+ + 2 H2O <=> L-erythro-4-Hydroxyglutamate + NADPH + H+ (R04445, EC 1.2.1.88). Catalysed by RHH-type transcriptional regulator, proline utilization regulon repressor / proline dehydrogenase / delta 1-pyrroline-5-carboxylate dehydrogenase: putA.
L-erythro-4-Hydroxyglutamate <=> L-4-Hydroxyglutamate semialdehyde. L-erythro-4-Hydroxyglutamate + NADH + H+ <=> L-4-Hydroxyglutamate semialdehyde + NAD+ + H2O (R05051, EC 1.2.1.88). Catalysed by RHH-type transcriptional regulator, proline utilization regulon repressor / proline dehydrogenase / delta 1-pyrroline-5-carboxylate dehydrogenase: putA.
Glyoxylate <=> Glycolate. Glycolate + Acceptor <=> Glyoxylate + Reduced acceptor (R00476, EC 1.1.99.14). Catalysed by glycolate dehydrogenase FAD-linked subunit: JQU52_06835; glycolate dehydrogenase FAD-binding subunit: glcE; glycolate dehydrogenase iron-sulfur subunit: glcF.
Glycine <=> L-Threonine. L-Threonine <=> Glycine + Acetaldehyde (R00751, EC 4.1.2.48). Catalysed by threonine aldolase: JQU52_03075.
Ammonia <=> Carbamoyl phosphate. ATP + Ammonia + HCO3- <=> ADP + Carbamoyl phosphate + H2O (R00150, EC 2.7.2.2). Catalysed by carbamate kinase: arcC (JQU52_02930).
Pyruvate <=> (S)-Lactate. (S)-Lactate + 2 Ferricytochrome c <=> Pyruvate + 2 Ferrocytochrome c + 2 H+ (R00196, EC 1.1.2.3). Catalysed by L-lactate dehydrogenase (cytochrome): JQU52_03715.
Acetate <=> Acetyl adenylate. ATP + Acetate <=> Diphosphate + Acetyl adenylate (R00316, EC 6.2.1.1). Catalysed by acetyl-CoA synthetase: acs.
Acetyl adenylate <=> Acetyl-CoA. Acetyl adenylate + CoA <=> AMP + Acetyl-CoA (R00236, EC 6.2.1.1). Catalysed by acetyl-CoA synthetase: acs.
Acetaldehyde <=> Acetate. Acetaldehyde + NADP+ + H2O <=> Acetate + NADPH + H+ (R00711, EC 1.2.1.-). Catalysed by aldehyde dehydrogenase: JQU52_02805.
alpha-D-Ribose 1,2-cyclic phosphate 5-phosphate <=> D-Ribose 1,5-bisphosphate. alpha-D-Ribose 1,2-cyclic phosphate 5-phosphate + H2O <=> D-Ribose 1,5-bisphosphate (R10205, EC 3.1.4.55). Catalysed by phosphoribosyl 1,2-cyclic phosphate phosphodiesterase: JQU52_08300.
(S)-Lactate <=> Lactoyl-CoA. Lactoyl-CoA + Propanoate <=> (S)-Lactate + Propanoyl-CoA (R01449, EC 2.8.3.1). Catalysed by propionate CoA-transferase: JQU52_14390.
(R)-Lactate <=> Methylglyoxal. (R)-Lactate <=> Methylglyoxal + H2O (R09796, EC 4.2.1.130). Catalysed by D-lactate dehydratase / protein deglycase: hchA (JQU52_10935).
Pyruvate <=> Acetyl-CoA. Pyruvate + CoA + NAD+ <=> Acetyl-CoA + CO2 + NADH + H+ (R00209, EC 1.2.1.104). Catalysed by pyruvate dehydrogenase E1 component: aceE (JQU52_11280); dihydrolipoyl dehydrogenase: lpdA, JQU52_09760; pyruvate dehydrogenase E2 component (dihydrolipoyllysine-residue acetyltransferase): aceF (JQU52_11285).
Pyruvate <=> (S)-Lactate. (S)-Lactate + NAD+ <=> Pyruvate + NADH + H+ (R00703, EC 1.1.1.27). Catalysed by L-lactate dehydrogenase: JQU52_11695.
D-Alanine <=> D-Alanyl-D-alanine. ATP + 2 D-Alanine <=> ADP + Orthophosphate + D-Alanyl-D-alanine (R01150, EC 6.3.2.4). Catalysed by D-alanine-D-alanine ligase: JQU52_00140.
Pyruvate <=> Mercaptopyruvate. Mercaptopyruvate + Thioredoxin <=> Hydrogen sulfide + Pyruvate + Thioredoxin disulfide (R03105, EC 2.8.1.2). Catalysed by thiosulfate/3-mercaptopyruvate sulfurtransferase: JQU52_10535.
L-Cysteine <=> D-Cysteine (R00903, EC 5.1.1.10). Catalysed by amino-acid racemase: JQU52_12780; amino-acid racemase: JQU52_02965.
L-Cysteine + [Enzyme]-cysteine <=> [Enzyme]-S-sulfanylcysteine. [Enzyme]-cysteine + L-Cysteine <=> [Enzyme]-S-sulfanylcysteine + L-Alanine (R07460, EC 2.8.1.7). Catalysed by cysteine desulfurase: JQU52_13435.
Taurine <=> Sulfoacetaldehyde. Taurine + 2-Oxoglutarate <=> Sulfoacetaldehyde + L-Glutamate (R01684, EC 2.6.1.55). Catalysed by taurine---2-oxoglutarate transaminase: JQU52_12055.
Glyoxylate <=> Glycolate. Glycolate + NAD+ <=> Glyoxylate + NADH + H+ (R00717, EC 1.1.1.29). Catalysed by glycerate dehydrogenase: JQU52_03115.
2-Oxoglutarate <=> Succinyl-CoA. 2-Oxoglutarate + CoA + NAD+ <=> Succinyl-CoA + CO2 + NADH + H+ (R08549, EC 1.2.1.105). Catalysed by 2-oxoglutarate dehydrogenase E1 component: JQU52_08440; dihydrolipoyl dehydrogenase: lpdA, JQU52_09760; 2-oxoglutarate dehydrogenase E2 component (dihydrolipoamide succinyltransferase): odhB.
L-Glutamine <=> D-Glutamine (R00579, EC 5.1.1.10). Catalysed by amino-acid racemase: JQU52_12780; amino-acid racemase: JQU52_02965.
(3S)-Citramalyl-CoA <=> Itaconyl-CoA. (3S)-Citramalyl-CoA <=> Itaconyl-CoA + H2O (R02491, EC 4.2.1.56). Catalysed by itaconyl-CoA hydratase / mesaconyl-C4 CoA hydratase: JQU52_08485.
(3S)-Citramalyl-CoA <=> (S)-2-Methylmalate. Succinyl-CoA + (S)-2-Methylmalate <=> Succinate + (3S)-Citramalyl-CoA (R03154, EC 2.8.3.22). Catalysed by itaconate CoA-transferase: JQU52_08495.
5'-S-Methyl-5'-thioinosine <=> S-Methyl-5-thio-D-ribose 1-phosphate. 5'-S-Methyl-5'-thioinosine + Orthophosphate <=> Hypoxanthine + S-Methyl-5-thio-D-ribose 1-phosphate (R09668, EC 2.4.2.44). Catalysed by 5'-methylthioinosine phosphorylase: JQU52_10890.
2-Hydroxy-6-oxoocta-2,4,7-trienoate <=> 3-Vinylcatechol. 3-Vinylcatechol + Oxygen <=> 2-Hydroxy-6-oxoocta-2,4,7-trienoate (R05404, EC 1.13.11.2). Catalysed by catechol 2,3-dioxygenase: JQU52_04870.
2-Methylpropanoyl-CoA <=> 2-Methylprop-2-enoyl-CoA. 2-Methylpropanoyl-CoA + Acceptor <=> 2-Methylprop-2-enoyl-CoA + Reduced acceptor (R02661, EC 1.3.8.7). Catalysed by acyl-CoA dehydrogenase: JQU52_08490.
(S)-Methylmalonate semialdehyde <=> Propanoyl-CoA. (S)-Methylmalonate semialdehyde + CoA + NAD+ <=> Propanoyl-CoA + CO2 + NADH + H+ (R00935, EC 1.2.1.27). Catalysed by malonate-semialdehyde dehydrogenase (acetylating) / methylmalonate-semialdehyde dehydrogenase: JQU52_12050.
(9Z,12Z,15Z)-Octadecatrienoic acid <=> Phosphatidylcholine. Phosphatidylcholine + H2O <=> 1-Acyl-sn-glycero-3-phosphocholine + (9Z,12Z,15Z)-Octadecatrienoic acid (R07859, EC 3.1.1.4). Catalysed by phospholipase A1/A2: JQU52_07825.
(9Z,12Z,15Z)-Octadecatrienoic acid <=> Phosphatidylcholine. Phosphatidylcholine + H2O <=> 2-Acyl-sn-glycero-3-phosphocholine + (9Z,12Z,15Z)-Octadecatrienoic acid (R07860, EC 3.1.1.32). Catalysed by phospholipase A1/A2: JQU52_07825.
D-Phenylalanine <=> Phenylpyruvate. D-Phenylalanine + H2O + Quinone <=> Phenylpyruvate + Ammonia + Hydroquinone (R01374, EC 1.4.5.1). Catalysed by D-amino-acid dehydrogenase: JQU52_01620.
2-Phenylacetamide <=> Phenylacetic acid. 2-Phenylacetamide + H2O <=> Phenylacetic acid + Ammonia (R02540, EC 3.5.1.4). Catalysed by amidase: JQU52_02610.
4-Hydroxyphenylacetate <=> 3,4-Dihydroxyphenylacetate. 4-Hydroxyphenylacetate + Oxygen + NADH + H+ <=> 3,4-Dihydroxyphenylacetate + NAD+ + H2O (R02698, EC 1.14.14.9). Catalysed by flavin reductase (NADH): hpaC.
Itaconate <=> Itaconyl-CoA. ATP + Itaconate + CoA <=> ADP + Orthophosphate + Itaconyl-CoA (R02404, EC 6.2.1.5). Catalysed by succinyl-CoA synthetase alpha subunit: sucD; succinyl-CoA synthetase beta subunit: sucC.
Itaconate <=> Itaconyl-CoA. Succinyl-CoA + Itaconate <=> Succinate + Itaconyl-CoA (R02407, EC 2.8.3.-). Catalysed by itaconate CoA-transferase: JQU52_08495.
GTP <=> Guanosine 3'-diphosphate 5'-triphosphate. ATP + GTP <=> AMP + Guanosine 3'-diphosphate 5'-triphosphate (R00429, EC 2.7.6.5). Catalysed by GTP pyrophosphokinase: JQU52_06115; GTP diphosphokinase / guanosine-3',5'-bis(diphosphate) 3'-diphosphatase: JQU52_08365.
Guanosine 3'-diphosphate 5'-triphosphate <=> Guanosine 3',5'-bis(diphosphate). Guanosine 3'-diphosphate 5'-triphosphate + H2O <=> Guanosine 3',5'-bis(diphosphate) + Orthophosphate (R03409, EC 3.6.1.11, 3.6.1.40). Catalysed by exopolyphosphatase / guanosine-5'-triphosphate,3'-diphosphate pyrophosphatase: ppx (JQU52_12020).
Guanosine 3',5'-bis(diphosphate) <=> GDP. Guanosine 3',5'-bis(diphosphate) + H2O <=> GDP + Diphosphate (R00336, EC 3.1.7.2). Catalysed by GTP diphosphokinase / guanosine-3',5'-bis(diphosphate) 3'-diphosphatase: JQU52_08365.
Guanine <=> GMP. GMP + Diphosphate <=> Guanine + 5-Phospho-alpha-D-ribose 1-diphosphate (R01229, EC 2.4.2.8). Catalysed by hypoxanthine phosphoribosyltransferase: JQU52_03435.
Xanthine <=> Xanthosine 5'-phosphate. Xanthosine 5'-phosphate + Diphosphate <=> Xanthine + 5-Phospho-alpha-D-ribose 1-diphosphate (R02142, EC 2.4.2.8). Catalysed by hypoxanthine phosphoribosyltransferase: JQU52_03435.
Xanthosine 5'-phosphate <=> Xanthosine. Xanthosine 5'-phosphate + H2O <=> Xanthosine + Orthophosphate (R02719, EC 3.1.3.5). Catalysed by 5'-nucleotidase: JQU52_02440; 5'/3'-nucleotidase: surE.
dGTP <=> dGMP. dGTP + H2O <=> dGMP + Diphosphate (R01855, EC 3.6.1.-). Catalysed by XTP/dITP diphosphohydrolase: rdgB (JQU52_04675).
dGTP <=> Deoxyguanosine. dGTP + H2O <=> Deoxyguanosine + Triphosphate (R01856, EC 3.1.5.1). Catalysed by dGTPase: JQU52_06780.
Deoxyguanosine <=> dGMP. dGMP + H2O <=> Deoxyguanosine + Orthophosphate (R01968, EC 3.1.3.5). Catalysed by 5'-nucleotidase: JQU52_02440; 5'/3'-nucleotidase: surE.
Dihydrofolate <=> Folate. Dihydrofolate + NAD+ <=> Folate + NADH + H+ (R02235, EC 1.5.1.3). Catalysed by dihydrofolate reductase: JQU52_09730.
Folate <=> Tetrahydrofolate. Tetrahydrofolate + 2 NAD+ <=> Folate + 2 NADH + 2 H+ (R00937, EC 1.5.1.3). Catalysed by dihydrofolate reductase: JQU52_09730.
Tetrahydrofolate <=> 10-Formyltetrahydrofolate. 10-Formyltetrahydrofolate + H2O <=> Formate + Tetrahydrofolate (R00944, EC 3.5.1.10). Catalysed by formyltetrahydrofolate deformylase: purU (JQU52_03830).
Folinic acid <=> 5,10-Methenyltetrahydrofolate. ATP + Folinic acid + H+ <=> ADP + Orthophosphate + 5,10-Methenyltetrahydrofolate (R02301, EC 6.3.3.2). Catalysed by 5-formyltetrahydrofolate cyclo-ligase: JQU52_04185.
Tetrahydrofolate <=> 10-Formyltetrahydrofolate. L-Methionyl-tRNA + 10-Formyltetrahydrofolate <=> Tetrahydrofolate + N-Formylmethionyl-tRNA (R03940, EC 2.1.2.9). Catalysed by methionyl-tRNA formyltransferase: JQU52_03505.
Tetrahydrofolate <=> 5,10-Methenyltetrahydrofolate. 5'-Phosphoribosylglycinamide + 5,10-Methenyltetrahydrofolate + H2O <=> 5'-Phosphoribosyl-N-formylglycinamide + Tetrahydrofolate (R04326, EC 2.1.2.2). Catalysed by phosphoribosylglycinamide formyltransferase 1: JQU52_05355.
Folate <=> Tetrahydrofolate. Tetrahydrofolate + 2 NADP+ <=> Folate + 2 NADPH + 2 H+ (R00940, EC 1.5.1.3). Catalysed by dihydrofolate reductase: JQU52_09730.
Dihydrofolate <=> Folate. Dihydrofolate + NADP+ <=> Folate + NADPH + H+ (R02236, EC 1.5.1.3). Catalysed by dihydrofolate reductase: JQU52_09730.
L-Methionine <=> Methanethiol. O-Acetyl-L-homoserine + Methanethiol <=> L-Methionine + Acetate (R00651, EC 2.5.1.49). Catalysed by O-acetylhomoserine (thiol)-lyase: JQU52_13605.
Thiosulfate <=> Sulfite. Thiosulfate + Cyanide ion <=> Sulfite + Thiocyanate (R01931, EC 2.8.1.1). Catalysed by thiosulfate/3-mercaptopyruvate sulfurtransferase: JQU52_10535; thiosulfate sulfurtransferase: JQU52_06510.
P1,P4-Bis(5'-adenosyl)tetraphosphate <=> ADP. P1,P4-Bis(5'-adenosyl)tetraphosphate + H2O <=> 2 ADP (R00125, EC 3.6.1.41). Catalysed by bis(5'-nucleosyl)-tetraphosphatase (symmetrical): JQU52_04660.
Adenosine <=> Adenine. Adenosine + Orthophosphate <=> Adenine + alpha-D-Ribose 1-phosphate (R01561, EC 2.4.2.1). Catalysed by purine-nucleoside/S-methyl-5'-thioadenosine phosphorylase / adenosine deaminase: pgeF.
AMP <=> Adenine. AMP + Diphosphate <=> Adenine + 5-Phospho-alpha-D-ribose 1-diphosphate (R00190, EC 2.4.2.7). Catalysed by adenine phosphoribosyltransferase: JQU52_06110.
dADP <=> dAMP. ATP + dAMP <=> ADP + dADP (R01547, EC 2.7.4.3). Catalysed by adenylate kinase: adk.
dAMP <=> Deoxyadenosine. dAMP + H2O <=> Deoxyadenosine + Orthophosphate (R02088, EC 3.1.3.5). Catalysed by 5'-nucleotidase: JQU52_02440; 5'/3'-nucleotidase: surE.
L-Methionine <=> L-Methionine S-oxide. L-Methionine + Thioredoxin disulfide + H2O <=> L-Methionine S-oxide + Thioredoxin (R02025, EC 1.8.4.14). Catalysed by L-methionine (R)-S-oxide reductase: JQU52_13830.
1-(5'-Phosphoribosyl)-5-amino-4-imidazolecarboxamide <=> 5-Amino-4-imidazolecarboxyamide. 1-(5'-Phosphoribosyl)-5-amino-4-imidazolecarboxamide + Diphosphate <=> 5-Amino-4-imidazolecarboxyamide + 5-Phospho-alpha-D-ribose 1-diphosphate (R04378, EC 2.4.2.7). Catalysed by adenine phosphoribosyltransferase: JQU52_06110.
IMP <=> Hypoxanthine. IMP + Diphosphate <=> Hypoxanthine + 5-Phospho-alpha-D-ribose 1-diphosphate (R01132, EC 2.4.2.8). Catalysed by hypoxanthine phosphoribosyltransferase: JQU52_03435.
Dimethylallyl diphosphate <=> tRNA containing 6-isopentenyladenosine. Dimethylallyl diphosphate + tRNA adenine <=> Diphosphate + tRNA containing 6-isopentenyladenosine (R01122, EC 2.5.1.75). Catalysed by tRNA dimethylallyltransferase: miaA (JQU52_12105).
D-Fructose 1-phosphate <=> Glycerone phosphate. D-Fructose 1-phosphate <=> Glycerone phosphate + D-Glyceraldehyde (R02568, EC 4.1.2.13). Catalysed by fructose-bisphosphate aldolase, class II: JQU52_05170.
D-Mannose <=> D-Mannose 6-phosphate. Protein N(pi)-phospho-L-histidine + D-Mannose <=> Protein histidine + D-Mannose 6-phosphate (R02630, EC 2.7.1.191). Catalysed by mannose PTS system EIIA component: JQU52_02520.
alpha-D-Glucose <=> beta-D-Glucose (R01602, EC 5.1.3.3). Catalysed by aldose 1-epimerase: JQU52_09960.
beta-D-Glucose <=> beta-D-Glucose 6-phosphate. ATP + beta-D-Glucose <=> ADP + beta-D-Glucose 6-phosphate (R01600, EC 2.7.1.2). Catalysed by glucokinase: JQU52_06170.
CTP <=> CMP. CTP + H2O <=> CMP + Diphosphate (R00515, EC 3.6.1.-). Catalysed by nucleoside triphosphate pyrophosphatase: maf (JQU52_02165).
CMP <=> Cytidine. CMP + H2O <=> Cytidine + Orthophosphate (R00511, EC 3.1.3.5). Catalysed by 5'-nucleotidase: JQU52_02440; 5'/3'-nucleotidase: surE.
CDP <=> CMP. ATP + CMP <=> ADP + CDP (R00512, EC 2.7.4.25). Catalysed by CMP/dCMP kinase: JQU52_13095.
dCTP <=> dUTP. dCTP + H2O <=> dUTP + Ammonia (R02325, EC 3.5.4.13). Catalysed by dCTP deaminase: JQU52_04735.
dUDP <=> dUMP. ATP + dUMP <=> ADP + dUDP (R02098, EC 2.7.4.9). Catalysed by dTMP kinase: JQU52_08320.
L-Serine <=> D-Serine (R00589, EC 5.1.1.10). Catalysed by amino-acid racemase: JQU52_12780; amino-acid racemase: JQU52_02965.
D-Serine <=> Pyruvate. D-Serine <=> Pyruvate + Ammonia (R00221, EC 4.3.1.18). Catalysed by D-serine dehydratase: JQU52_04180.
L-Serine <=> Dehydroalanine. L-Serine <=> Dehydroalanine + H2O (R00590, EC 4.3.1.17). Catalysed by L-serine dehydratase: JQU52_09815.
L-Serine <=> 5,10-Methylenetetrahydromethanopterin. L-Serine + 5,6,7,8-Tetrahydromethanopterin <=> 5,10-Methylenetetrahydromethanopterin + Glycine + H2O (R09099, EC 2.1.2.1). Catalysed by glycine hydroxymethyltransferase: JQU52_06955.
N-Acetyl-D-glucosamine <=> N-Acetyl-alpha-D-glucosamine 1-phosphate. N-Acetyl-D-glucosamine + ATP <=> N-Acetyl-alpha-D-glucosamine 1-phosphate + ADP (R08968, EC 2.7.1.162, 2.7.1.-). Catalysed by N-acetylmuramate 1-kinase: JQU52_05220.
Chitobiose <=> N-Acetyl-D-glucosamine. Chitobiose + H2O <=> 2 N-Acetyl-D-glucosamine (R00022, EC 3.2.1.52). Catalysed by beta-N-acetylhexosaminidase: nagZ (JQU52_06215).
Uroporphyrinogen I <=> Coproporphyrinogen I. Uroporphyrinogen I <=> Coproporphyrinogen I + 4 CO2 (R04972, EC 4.1.1.37). Catalysed by uroporphyrinogen decarboxylase: JQU52_05990.
Hydroxyproline <=> L-1-Pyrroline-3-hydroxy-5-carboxylate. Hydroxyproline + NAD+ <=> L-1-Pyrroline-3-hydroxy-5-carboxylate + NADH + H+ (R03291, EC 1.5.1.2). Catalysed by pyrroline-5-carboxylate reductase: JQU52_03880.
Hydroxyproline <=> L-1-Pyrroline-3-hydroxy-5-carboxylate. Hydroxyproline + NADP+ <=> L-1-Pyrroline-3-hydroxy-5-carboxylate + NADPH + H+ (R03293, EC 1.5.1.2). Catalysed by pyrroline-5-carboxylate reductase: JQU52_03880.
alpha-D-Ribose 1-phosphate <=> D-Ribose 5-phosphate (R01057, EC 5.4.2.2). Catalysed by phosphoglucomutase: JQU52_06810.
UMP <=> UTP. UTP + H2O <=> UMP + Diphosphate (R00662, EC 3.6.1.-). Catalysed by nucleoside triphosphate pyrophosphatase: maf.
UMP <=> Uridine. UMP + H2O <=> Uridine + Orthophosphate (R00963, EC 3.1.3.5). Catalysed by 5'-nucleotidase: JQU52_02440; 5'/3'-nucleotidase: surE.
UMP <=> Uracil. UMP + Diphosphate <=> Uracil + 5-Phospho-alpha-D-ribose 1-diphosphate (R00966, EC 2.4.2.9). Catalysed by uracil phosphoribosyltransferase: upp (JQU52_05380).
Thiamin diphosphate <=> Thiamin monophosphate. Thiamin diphosphate + H2O <=> Thiamin monophosphate + Orthophosphate (R00615, EC 3.6.1.-). Catalysed by ribosome biogenesis GTPase / thiamine phosphate phosphatase: rsgA.
Thiamin diphosphate <=> Thiamin triphosphate. Thiamin diphosphate + ADP <=> Thiamin triphosphate + AMP (R11319, EC 2.7.4.3). Catalysed by adenylate kinase: adk.
Inositol 1-phosphate <=> myo-Inositol. Inositol 1-phosphate + H2O <=> myo-Inositol + Orthophosphate (R01185, EC 3.1.3.25). Catalysed by myo-inositol-1(or 4)-monophosphatase: JQU52_04970, JQU52_10885.
Menaquinone <=> Menaquinol. Menaquinone + H+ + NADH <=> Menaquinol + NAD+ (R02964, EC 1.6.5.2). Catalysed by NAD(P)H dehydrogenase (quinone): wrbA (JQU52_14145).
2-Polyprenyl-6-methoxyphenol <=> 2-Polyprenyl-6-methoxy-1,4-benzoquinone. 2-Polyprenyl-6-methoxyphenol + Oxygen <=> 2-Polyprenyl-6-methoxy-1,4-benzoquinone + H2O (R08773, EC 1.14.13.-). Catalysed by 2-octaprenyl-6-methoxyphenol hydroxylase: JQU52_07545.
2-Polyprenyl-6-methoxy-1,4-benzoquinone <=> 2-Polyprenyl-3-methyl-6-methoxy-1,4-benzoquinone. 2-Polyprenyl-6-methoxy-1,4-benzoquinone + S-Adenosyl-L-methionine <=> 2-Polyprenyl-3-methyl-6-methoxy-1,4-benzoquinone + S-Adenosyl-L-homocysteine (R08774). Catalysed by demethylmenaquinone methyltransferase / 2-methoxy-6-polyprenyl-1,4-benzoquinol methylase: ubiE.
2-Polyprenyl-3-methyl-6-methoxy-1,4-benzoquinone <=> 2-Polyprenyl-3-methyl-5-hydroxy-6-methoxy-1,4-benzoquinone. 2-Polyprenyl-3-methyl-6-methoxy-1,4-benzoquinone + Reduced acceptor + Oxygen <=> 2-Polyprenyl-3-methyl-5-hydroxy-6-methoxy-1,4-benzoquinone + Acceptor + H2O (R08775, EC 1.14.13.-). Catalysed by 3-demethoxyubiquinol 3-hydroxylase: coq7.
Links Ubiquinol and Ubiquinone. 2 Ubiquinol + Oxygen + 4 H+ <=> 2 Ubiquinone + 2 H2O + 4 H+ (R11325, EC 7.1.1.7). Catalysed by cytochrome bd ubiquinol oxidase subunit I: JQU52_13975; cytochrome bd ubiquinol oxidase subunit II: cydB (JQU52_13970).
meso-2,6-Diaminoheptanedioate <=> UDP-N-acetylmuramoyl-L-alanyl-gamma-D-glutamyl-meso-2,6-diaminopimelate. ATP + UDP-N-acetylmuramoyl-L-alanyl-D-glutamate + meso-2,6-Diaminoheptanedioate <=> ADP + Orthophosphate + UDP-N-acetylmuramoyl-L-alanyl-gamma-D-glutamyl-meso-2,6-diaminopimelate (R02788, EC 6.3.2.13). Catalysed by UDP-N-acetylmuramoyl-L-alanyl-D-glutamate--2,6-diaminopimelate ligase: JQU52_00195.
UDP-N-acetylmuramoyl-L-alanyl-gamma-D-glutamyl-meso-2,6-diaminopimelate <=> UDP-N-acetylmuramoyl-L-alanyl-D-glutamyl-6-carboxy-L-lysyl-D-alanyl-D-alanine. ATP + UDP-N-acetylmuramoyl-L-alanyl-gamma-D-glutamyl-meso-2,6-diaminopimelate + D-Alanyl-D-alanine <=> ADP + Orthophosphate + UDP-N-acetylmuramoyl-L-alanyl-D-glutamyl-6-carboxy-L-lysyl-D-alanyl-D-alanine (R04617, EC 6.3.2.10). Catalysed by UDP-N-acetylmuramoyl-tripeptide--D-alanyl-D-alanine ligase: murF (JQU52_00185).
UDP-N-acetylmuramoyl-L-alanyl-D-glutamyl-6-carboxy-L-lysyl-D-alanyl-D-alanine <=> Undecaprenyl-diphospho-N-acetylmuramoyl-L-alanyl-D-glutamyl-meso-2,6-diaminopimeloyl-D-alanyl-D-alanine. UDP-N-acetylmuramoyl-L-alanyl-D-glutamyl-6-carboxy-L-lysyl-D-alanyl-D-alanine + di-trans,poly-cis-Undecaprenyl phosphate <=> UMP + Undecaprenyl-diphospho-N-acetylmuramoyl-L-alanyl-D-glutamyl-meso-2,6-diaminopimeloyl-D-alanyl-D-alanine (R05630, EC 2.7.8.13). Catalysed by phospho-N-acetylmuramoyl-pentapeptide-transferase: JQU52_00180.
Undecaprenyl-diphospho-N-acetylmuramoyl-L-alanyl-D-glutamyl-meso-2,6-diaminopimeloyl-D-alanyl-D-alanine <=> Undecaprenyl-diphospho-N-acetylmuramoyl-(N-acetylglucosamine)-L-alanyl-D-glutamyl-meso-2,6-diaminopimeloyl-D-alanyl-D-alanine. Undecaprenyl-diphospho-N-acetylmuramoyl-L-alanyl-D-glutamyl-meso-2,6-diaminopimeloyl-D-alanyl-D-alanine + UDP-N-acetyl-alpha-D-glucosamine <=> Undecaprenyl-diphospho-N-acetylmuramoyl-(N-acetylglucosamine)-L-alanyl-D-glutamyl-meso-2,6-diaminopimeloyl-D-alanyl-D-alanine + UDP (R05032, EC 2.4.1.227). Catalysed by UDP-N-acetylglucosamine--N-acetylmuramyl-(pentapeptide) pyrophosphoryl-undecaprenol N-acetylglucosamine transferase: murG (JQU52_00155).
O-Succinyl-L-homoserine <=> 2-Oxobutanoate. O-Succinyl-L-homoserine + H2O <=> 2-Oxobutanoate + Succinate + Ammonia (R00999, EC 2.5.1.48). Catalysed by cystathionine gamma-synthase: JQU52_12525.
O-Succinyl-L-homoserine <=> L-Homocysteine. O-Succinyl-L-homoserine + Hydrogen sulfide <=> L-Homocysteine + Succinate (R01288, EC 2.5.1.48, 2.5.1.-). Catalysed by cystathionine gamma-synthase: JQU52_12525; O-succinylhomoserine sulfhydrylase: JQU52_11165.
(Indol-3-yl)acetamide <=> Indole-3-acetate. (Indol-3-yl)acetamide + H2O <=> Indole-3-acetate + Ammonia (R03096, EC 3.5.1.4). Catalysed by amidase: JQU52_02610.
3-Hydroxyanthranilate <=> Cinnavalininate. 2 3-Hydroxyanthranilate + 4 Oxygen <=> Cinnavalininate + 2 Superoxide + 2 Hydrogen peroxide + 2 H+ (R02670, EC 1.11.1.6). Catalysed by catalase: JQU52_13020.
Nicotinate D-ribonucleotide <=> Nicotinate. Nicotinate D-ribonucleotide + Diphosphate + ADP + Orthophosphate <=> Nicotinate + 5-Phospho-alpha-D-ribose 1-diphosphate + ATP + H2O + H+ (R01724, EC 6.3.4.21). Catalysed by nicotinate phosphoribosyltransferase: pncB (JQU52_11360).
Nicotinate <=> Nicotinamide. Nicotinamide + H2O <=> Nicotinate + Ammonia (R01268, EC 3.5.1.19). Catalysed by nicotinamidase/pyrazinamidase: JQU52_02960.
Nicotinate D-ribonucleotide <=> Nicotinate D-ribonucleoside. Nicotinate D-ribonucleotide + H2O <=> Nicotinate D-ribonucleoside + Orthophosphate (R03346, EC 3.1.3.5). Catalysed by 5'-nucleotidase: JQU52_02440; 5'/3'-nucleotidase: surE.
NAD+ <=> NADP+. ATP + NAD+ <=> ADP + NADP+ (R00104, EC 2.7.1.23). Catalysed by NAD+ kinase: JQU52_12100.
NAD+ <=> Nicotinamide. NAD+ + Histone N6-acetyl-L-lysine + H2O <=> Nicotinamide + Histone-L-lysine + O-Acetyl-ADP-ribose + H+ (R10633, EC 2.3.1.286). Catalysed by NAD-dependent protein deacetylase/lipoamidase: JQU52_11785.
NAD+ <=> Nicotinamide. NAD+ + Protein N6-acetyl-L-lysine + H2O <=> Nicotinamide + Protein lysine + O-Acetyl-ADP-ribose + H+ (R10634, EC 2.3.1.286). Catalysed by NAD-dependent protein deacetylase/lipoamidase: JQU52_11785.
